A KEGG organism pathway
Organism: Sagittula sp. P11 (Prokaryotes > Bacteria > Alphaproteobacteria > Sagittula) (part 2 of 2)
The steps and any description are KEGG's general ones. This genome's genes are matched to them by orthology.

Reaction sequence 14 (genes listed for only part of it)
2) 2,5-Diamino-6-(5-phospho-D-ribosylamino)pyrimidin-4(3H)-one => 5-Amino-6-(5'-phosphoribosylamino)uracil. 2,5-Diamino-6-(5-phospho-D-ribosylamino)pyrimidin-4(3H)-one + H2O <=> 5-Amino-6-(5'-phosphoribosylamino)uracil + Ammonia (R03459, EC 3.5.4.26). Catalysed by diaminohydroxyphosphoribosylaminopyrimidine deaminase / 5-amino-6-(5-phosphoribosylamino)uracil reductase: ribD (CDO87_03895).
3) 5-Amino-6-(5'-phosphoribosylamino)uracil => 5-Amino-6-(5'-phospho-D-ribitylamino)uracil. 5-Amino-6-(5'-phospho-D-ribitylamino)uracil + NADP+ <=> 5-Amino-6-(5'-phosphoribosylamino)uracil + NADPH + H+ (R03458, EC 1.1.1.193). Catalysed by diaminohydroxyphosphoribosylaminopyrimidine deaminase / 5-amino-6-(5-phosphoribosylamino)uracil reductase: ribD.
4) 5-Amino-6-(5'-phospho-D-ribitylamino)uracil => 5-Amino-6-(1-D-ribitylamino)uracil. Reaction R07280. No gene is listed for this step.
5) New starting compound: D-Ribulose 5-phosphate => L-3,4-Dihydroxybutan-2-one 4-phosphate. D-Ribulose 5-phosphate <=> L-3,4-Dihydroxybutan-2-one 4-phosphate + Formate (R07281, EC 4.1.99.12). Catalysed by 3,4-dihydroxy 2-butanone 4-phosphate synthase / GTP cyclohydrolase II: ribB.
6) 5-Amino-6-(1-D-ribitylamino)uracil + L-3,4-Dihydroxybutan-2-one 4-phosphate => 6,7-Dimethyl-8-(D-ribityl)lumazine. 5-Amino-6-(1-D-ribitylamino)uracil + L-3,4-Dihydroxybutan-2-one 4-phosphate <=> 6,7-Dimethyl-8-(D-ribityl)lumazine + 2 H2O + Orthophosphate (R04457, EC 2.5.1.78). Catalysed by 6,7-dimethyl-8-ribityllumazine synthase: CDO87_16285, CDO87_20980.
7) 6,7-Dimethyl-8-(D-ribityl)lumazine => Riboflavin. 2 6,7-Dimethyl-8-(D-ribityl)lumazine <=> Riboflavin + 5-Amino-6-(1-D-ribitylamino)uracil (R00066, EC 2.5.1.9). Catalysed by riboflavin synthase: CDO87_03875.
8) Riboflavin => FMN. ATP + Riboflavin <=> ADP + FMN (R00549, EC 2.7.1.26). Catalysed by riboflavin kinase / FMN adenylyltransferase: ribF (CDO87_06215), CDO87_25970.
9) FMN => FAD. ATP + FMN <=> Diphosphate + FAD (R00161, EC 2.7.7.2). Catalysed by riboflavin kinase / FMN adenylyltransferase: ribF, CDO87_25970.

Reaction sequence 15 (genes listed for only part of it)
1) Malonyl-[acyl-carrier protein] => Malonyl-[acp] methyl ester. Reaction R09543. No gene is listed for this step.
2) Malonyl-[acp] methyl ester => 3-Ketoglutaryl-[acp] methyl ester. Malonyl-[acp] methyl ester + Malonyl-[acyl-carrier protein] <=> 3-Ketoglutaryl-[acp] methyl ester + CO2 + Acyl-carrier protein (R10115, EC 2.3.1.179, 2.3.1.41). Catalysed by 3-oxoacyl-[acyl-carrier-protein] synthase I: CDO87_07110; 3-oxoacyl-[acyl-carrier-protein] synthase II: fabF (CDO87_00445).
3) 3-Ketoglutaryl-[acp] methyl ester => 3-Hydroxyglutaryl-[acp] methyl ester. 3-Ketoglutaryl-[acp] methyl ester + NADPH + H+ <=> 3-Hydroxyglutaryl-[acp] methyl ester + NADP+ (R10116, EC 1.1.1.100). Catalysed by 3-oxoacyl-[acyl-carrier protein] reductase: CDO87_00705, CDO87_01310, fabG (CDO87_12720), CDO87_24040, CDO87_24370, CDO87_24530.
4) 3-Hydroxyglutaryl-[acp] methyl ester => Enoylglutaryl-[acp] methyl ester. 3-Hydroxyglutaryl-[acp] methyl ester <=> Enoylglutaryl-[acp] methyl ester + H2O (R10117, EC 4.2.1.59). Catalysed by 3-hydroxyacyl-[acyl-carrier-protein] dehydratase: fabZ (CDO87_19890).
5) Enoylglutaryl-[acp] methyl ester => Glutaryl-[acp] methyl ester. Enoylglutaryl-[acp] methyl ester + NADPH + H+ <=> Glutaryl-[acp] methyl ester + NADP+ (R10118, EC 1.3.1.10). Catalysed by enoyl-[acyl-carrier protein] reductase I: CDO87_07105, CDO87_21510.
6) Glutaryl-[acp] methyl ester => 3-Ketopimeloyl-[acp] methyl ester. Glutaryl-[acp] methyl ester + Malonyl-[acyl-carrier protein] <=> 3-Ketopimeloyl-[acp] methyl ester + CO2 + Acyl-carrier protein (R10119, EC 2.3.1.179, 2.3.1.41). Catalysed by 3-oxoacyl-[acyl-carrier-protein] synthase I: CDO87_07110; 3-oxoacyl-[acyl-carrier-protein] synthase II: fabF.
7) 3-Ketopimeloyl-[acp] methyl ester => 3-Hydroxypimeloyl-[acp] methyl ester. 3-Ketopimeloyl-[acp] methyl ester + NADPH + H+ <=> 3-Hydroxypimeloyl-[acp] methyl ester + NADP+ (R10120, EC 1.1.1.100). Catalysed by 3-oxoacyl-[acyl-carrier protein] reductase: CDO87_00705, CDO87_01310, fabG, CDO87_24040, CDO87_24370, CDO87_24530.
8) 3-Hydroxypimeloyl-[acp] methyl ester => Enoylpimeloyl-[acp] methyl ester. 3-Hydroxypimeloyl-[acp] methyl ester <=> Enoylpimeloyl-[acp] methyl ester + H2O (R10121, EC 4.2.1.59). Catalysed by 3-hydroxyacyl-[acyl-carrier-protein] dehydratase: fabZ.
9) Enoylpimeloyl-[acp] methyl ester => Pimeloyl-[acyl-carrier protein] methyl ester. Enoylpimeloyl-[acp] methyl ester + NADPH + H+ <=> Pimeloyl-[acyl-carrier protein] methyl ester + NADP+ (R10122, EC 1.3.1.10). Catalysed by enoyl-[acyl-carrier protein] reductase I: CDO87_07105, CDO87_21510.
10) Pimeloyl-[acyl-carrier protein] methyl ester => Pimeloyl-[acyl-carrier protein]. Reaction R09725. No gene is listed for this step.

Reaction sequence 16
1) L-Glutamine => Carbamoyl phosphate. 2 ATP + L-Glutamine + HCO3- + H2O <=> 2 ADP + Orthophosphate + L-Glutamate + Carbamoyl phosphate (R00575, EC 6.3.5.5). Catalysed by carbamoyl-phosphate synthase large subunit: CDO87_09065; carbamoyl-phosphate synthase small subunit: CDO87_01465.
2) Carbamoyl phosphate => N-Carbamoyl-L-aspartate. Carbamoyl phosphate + L-Aspartate <=> Orthophosphate + N-Carbamoyl-L-aspartate (R01397, EC 2.1.3.2). Catalysed by aspartate carbamoyltransferase catalytic subunit: CDO87_12905.
3) N-Carbamoyl-L-aspartate => (S)-Dihydroorotate. (S)-Dihydroorotate + H2O <=> N-Carbamoyl-L-aspartate (R01993, EC 3.5.2.3). Catalysed by dihydroorotase: CDO87_00800, CDO87_12895, CDO87_26020.
4) (S)-Dihydroorotate => Orotate. (S)-Dihydroorotate + Quinone <=> Orotate + Hydroquinone (R01868, EC 1.3.5.2). Catalysed by dihydroorotate dehydrogenase: CDO87_06125.
5) Orotate + 5-Phospho-alpha-D-ribose 1-diphosphate => Orotidine 5'-phosphate. Orotidine 5'-phosphate + Diphosphate <=> Orotate + 5-Phospho-alpha-D-ribose 1-diphosphate (R01870, EC 2.4.2.10). Catalysed by orotate phosphoribosyltransferase: CDO87_00820.
6) Orotidine 5'-phosphate => UMP. Orotidine 5'-phosphate <=> UMP + CO2 (R00965, EC 4.1.1.23). Catalysed by orotidine-5'-phosphate decarboxylase: pyrF (CDO87_09165).

Reaction sequence 17 (genes listed for only part of it)
1) L-Tryptophan => L-Formylkynurenine. L-Tryptophan + Oxygen <=> L-Formylkynurenine (R00678, EC 1.13.11.11). Catalysed by tryptophan 2,3-dioxygenase: kynA (CDO87_18145).
2) L-Formylkynurenine => L-Kynurenine. L-Formylkynurenine + H2O <=> Formate + L-Kynurenine (R01959, EC 3.5.1.9). Catalysed by arylformamidase: CDO87_11005.
3) L-Kynurenine => 3-Hydroxy-L-kynurenine. Reaction R01960. No gene is listed for this step.
4) 3-Hydroxy-L-kynurenine => 3-Hydroxyanthranilate. 3-Hydroxy-L-kynurenine + H2O <=> 3-Hydroxyanthranilate + L-Alanine (R02668, EC 3.7.1.3). Catalysed by kynureninase: kynU (CDO87_18215).
5) 3-Hydroxyanthranilate => 2-Amino-3-carboxymuconate semialdehyde. Reaction R02665. No gene is listed for this step.
6) 2-Amino-3-carboxymuconate semialdehyde => Quinolinate. Quinolinate + H2O <=> 2-Amino-3-carboxymuconate semialdehyde (R04293). Non-enzymatic.
7) Quinolinate => Nicotinate D-ribonucleotide. Reaction R03348 (nadC), as in step 3 of reaction sequence 4.
8) Nicotinate D-ribonucleotide => Deamino-NAD+. Reaction R03005 (CDO87_05285), as in step 4 of reaction sequence 4.
9) Deamino-NAD+ => NAD+. Reaction R00189 (CDO87_09995), as in step 5 of reaction sequence 4.

Reaction sequence 18 (genes listed for only part of it)
1) Chorismate <=> 4-Hydroxybenzoate. Reaction R01302. No gene is listed for this step.
2) 4-Hydroxybenzoate + all-trans-Polyprenyl diphosphate => 4-Hydroxy-3-polyprenylbenzoate. all-trans-Polyprenyl diphosphate + 4-Hydroxybenzoate <=> 4-Hydroxy-3-polyprenylbenzoate + Diphosphate (R05000, EC 2.5.1.39). Catalysed by 4-hydroxybenzoate polyprenyltransferase: CDO87_04875.
3) 4-Hydroxy-3-polyprenylbenzoate => 2-Polyprenylphenol. Reaction R04985. No gene is listed for this step.
4) 2-Polyprenylphenol => 2-Polyprenyl-6-hydroxyphenol. Reaction R08768. No gene is listed for this step.
5) 2-Polyprenyl-6-hydroxyphenol => 2-Polyprenyl-6-methoxyphenol. 2-Polyprenyl-6-hydroxyphenol + S-Adenosyl-L-methionine <=> 2-Polyprenyl-6-methoxyphenol + S-Adenosyl-L-homocysteine (R08769, EC 2.1.1.222). Catalysed by 2-polyprenyl-6-hydroxyphenyl methylase / 3-demethylubiquinone-9 3-methyltransferase: CDO87_10030.
6) 2-Polyprenyl-6-methoxyphenol => 2-Methoxy-6-all-trans-polyprenyl-1,4-benzoquinol. 2-Polyprenyl-6-methoxyphenol + Oxygen <=> 2-Methoxy-6-all-trans-polyprenyl-1,4-benzoquinol + H2O (R12658, EC 1.14.13.-). Catalysed by 2-octaprenyl-6-methoxyphenol hydroxylase: CDO87_01490, CDO87_06270.
7) 2-Methoxy-6-all-trans-polyprenyl-1,4-benzoquinol => 5-Methoxy-2-methyl-3-(all-trans-polyprenyl)benzene-1,4-diol. S-Adenosyl-L-methionine + 2-Methoxy-6-all-trans-polyprenyl-1,4-benzoquinol <=> S-Adenosyl-L-homocysteine + 5-Methoxy-2-methyl-3-(all-trans-polyprenyl)benzene-1,4-diol (R09737, EC 2.1.1.201). Catalysed by demethylmenaquinone methyltransferase / 2-methoxy-6-polyprenyl-1,4-benzoquinol methylase: CDO87_10460.
8) 5-Methoxy-2-methyl-3-(all-trans-polyprenyl)benzene-1,4-diol => 3-Demethylubiquinol. Reaction R12067. No gene is listed for this step.
9) 3-Demethylubiquinol => Ubiquinol. S-Adenosyl-L-methionine + 3-Demethylubiquinol <=> S-Adenosyl-L-homocysteine + Ubiquinol (R12657, EC 2.1.1.64). Catalysed by 2-polyprenyl-6-hydroxyphenyl methylase / 3-demethylubiquinone-9 3-methyltransferase: CDO87_10030.

Reaction sequence 19 (genes listed for only part of it)
1) D-Erythrose 4-phosphate <=> 4-Phospho-D-erythronate. Reaction R01825. No gene is listed for this step.
2) 4-Phospho-D-erythronate <=> 2-Oxo-3-hydroxy-4-phosphobutanoate. Reaction R04210. No gene is listed for this step.
3) 2-Oxo-3-hydroxy-4-phosphobutanoate <=> O-Phospho-4-hydroxy-L-threonine. O-Phospho-4-hydroxy-L-threonine + 2-Oxoglutarate <=> 2-Oxo-3-hydroxy-4-phosphobutanoate + L-Glutamate (R05085, EC 2.6.1.52). Catalysed by phosphoserine aminotransferase: CDO87_08890.
4) O-Phospho-4-hydroxy-L-threonine => 2-Amino-3-oxo-4-phosphonooxybutyrate. O-Phospho-4-hydroxy-L-threonine + NAD+ <=> 2-Amino-3-oxo-4-phosphonooxybutyrate + NADH + H+ (R05681, EC 1.1.1.262). Catalysed by 4-hydroxythreonine-4-phosphate dehydrogenase: CDO87_01245.
5) 2-Amino-3-oxo-4-phosphonooxybutyrate => 3-Amino-2-oxopropyl phosphate. 2-Amino-3-oxo-4-phosphonooxybutyrate <=> 3-Amino-2-oxopropyl phosphate + CO2 (R07406, EC 1.1.1.262). Catalysed by 4-hydroxythreonine-4-phosphate dehydrogenase: CDO87_01245.
6) 3-Amino-2-oxopropyl phosphate => Pyridoxine phosphate. 3-Amino-2-oxopropyl phosphate + 1-Deoxy-D-xylulose 5-phosphate <=> Pyridoxine phosphate + Orthophosphate + 2 H2O (R05838, EC 2.6.99.2). Catalysed by pyridoxine 5-phosphate synthase: CDO87_06445.
7) Pyridoxine phosphate => Pyridoxal phosphate. Pyridoxine phosphate + Oxygen <=> Hydrogen peroxide + Pyridoxal phosphate (R00278, EC 1.4.3.5). Catalysed by pyridoxamine 5'-phosphate oxidase: pdxH (CDO87_21505).

Reaction sequence 20 (genes listed for only part of it)
1) L-Valine <=> 3-Methyl-2-oxobutanoic acid. L-Valine + 2-Oxoglutarate <=> 3-Methyl-2-oxobutanoic acid + L-Glutamate (R01214, EC 2.6.1.42). Catalysed by branched-chain amino acid aminotransferase: CDO87_04640, CDO87_05125.
2) 3-Methyl-2-oxobutanoic acid => 2-Dehydropantoate. 5,10-Methylenetetrahydrofolate + 3-Methyl-2-oxobutanoic acid + H2O <=> Tetrahydrofolate + 2-Dehydropantoate (R01226, EC 2.1.2.11). Catalysed by 3-methyl-2-oxobutanoate hydroxymethyltransferase: panB (CDO87_12785), panB (CDO87_23725).
3) 2-Dehydropantoate => (R)-Pantoate. (R)-Pantoate + NADP+ <=> 2-Dehydropantoate + NADPH + H+ (R02472, EC 1.1.1.169). Catalysed by 2-dehydropantoate 2-reductase: CDO87_02390, CDO87_10660.
4) New starting compound: L-Aspartate => beta-Alanine. Reaction R00489. No gene is listed for this step.
5) (R)-Pantoate + beta-Alanine => Pantothenate. ATP + (R)-Pantoate + beta-Alanine <=> AMP + Diphosphate + Pantothenate (R02473, EC 6.3.2.1). Catalysed by pantoate--beta-alanine ligase: CDO87_12790, CDO87_23720.

Further reactions
* 4-Amino-2-methyl-5-(phosphooxymethyl)pyrimidine => 4-Amino-5-hydroxymethyl-2-methylpyrimidine diphosphate. ATP + 4-Amino-2-methyl-5-(phosphooxymethyl)pyrimidine <=> ADP + 4-Amino-5-hydroxymethyl-2-methylpyrimidine diphosphate (R04509, EC 2.7.4.7). Catalysed by hydroxymethylpyrimidine/phosphomethylpyrimidine kinase: thiD (CDO87_02865).
* 4-Amino-5-hydroxymethyl-2-methylpyrimidine diphosphate + 2-(2-Carboxy-4-methylthiazol-5-yl)ethyl phosphate => Thiamin monophosphate. 4-Amino-5-hydroxymethyl-2-methylpyrimidine diphosphate + 2-(2-Carboxy-4-methylthiazol-5-yl)ethyl phosphate <=> Thiamin monophosphate + Diphosphate + CO2 (R10712, EC 2.5.1.3). Catalysed by thiamine-phosphate pyrophosphorylase: thiE (CDO87_02860), CDO87_20285.
* Demethylmenaquinol => Menaquinol. Demethylmenaquinol + S-Adenosyl-L-methionine <=> Menaquinol + S-Adenosyl-L-homocysteine (R09736, EC 2.1.1.163). Catalysed by demethylmenaquinone methyltransferase / 2-methoxy-6-polyprenyl-1,4-benzoquinol methylase: CDO87_10460.
* Coproporphyrin III => Fe-coproporphyrin III. Fe-coproporphyrin III + 2 H+ <=> Coproporphyrin III + Fe2+ (R11329, EC 4.99.1.9). Catalysed by protoporphyrin/coproporphyrin ferrochelatase: CDO87_10060.
* Glycine => Iminoglycine. Glycine + Oxygen <=> Iminoglycine + Hydrogen peroxide (R07463, EC 1.4.3.19). Catalysed by glycine oxidase: CDO87_04900.
* Glycine => 5-Aminolevulinate. Succinyl-CoA + Glycine <=> 5-Aminolevulinate + CoA + CO2 (R00830, EC 2.3.1.37). Catalysed by 5-aminolevulinate synthase: hemA (CDO87_20450).
* Sirohydrochlorin => Siroheme. Siroheme + 2 H+ <=> Fe2+ + Sirohydrochlorin (R02864, EC 4.99.1.4). Catalysed by uroporphyrin-III C-methyltransferase / precorrin-2 dehydrogenase / sirohydrochlorin ferrochelatase: cobA.
* D-Glucose 1-phosphate => UDP-glucose. UTP + D-Glucose 1-phosphate <=> Diphosphate + UDP-glucose (R00289, EC 2.7.7.9). Catalysed by UTP--glucose-1-phosphate uridylyltransferase: galU (CDO87_11275).
* UDP-glucose => UDP-glucuronate. UDP-glucose + H2O + 2 NAD+ <=> UDP-glucuronate + 2 NADH + 2 H+ (R00286, EC 1.1.1.22). Catalysed by UDPglucose 6-dehydrogenase: CDO87_10740.
* L-Gulonate => L-Gulono-1,4-lactone. L-Gulono-1,4-lactone + H2O <=> L-Gulonate (R02933, EC 3.1.1.17). Catalysed by gluconolactonase: CDO87_05930.
* Thiamin monophosphate => Thiamine. Thiamin monophosphate + H2O <=> Thiamine + Orthophosphate (R02135, EC 3.1.3.1). Catalysed by alkaline phosphatase: CDO87_09545.
* Thiamine => Thiamin diphosphate. ATP + Thiamine <=> AMP + Thiamin diphosphate (R00619, EC 2.7.6.2). Catalysed by thiamine pyrophosphokinase: CDO87_16865.
* 3-Aminopropanal => beta-Alanine. 3-Aminopropanal + NAD+ + H2O <=> beta-Alanine + NADH + H+ (R00904, EC 1.2.1.3). Catalysed by aldehyde dehydrogenase (NAD+): CDO87_04795, CDO87_20870.
* Phylloquinone => Phylloquinol. Phylloquinone + NADH + H+ <=> Phylloquinol + NAD+ (R03816, EC 1.6.5.2). Catalysed by NAD(P)H dehydrogenase (quinone): CDO87_20610; NAD(P)H dehydrogenase (quinone): wrbA (CDO87_10500); NAD(P)H dehydrogenase (quinone): CDO87_24770, CDO87_26310.
* Heme => Heme O. Heme + H2O + trans,trans-Farnesyl diphosphate <=> Heme O + Diphosphate (R07411, EC 2.5.1.141). Catalysed by heme o synthase: CDO87_16010.
* Heme O => Heme A. Heme O + H2O + 2 Acceptor <=> Heme A + 2 Reduced acceptor (R07412, EC 1.17.99.9). Catalysed by heme a synthase: CDO87_20300.
* GTP => 7,8-Dihydroneopterin 3'-triphosphate. GTP + H2O <=> 7,8-Dihydroneopterin 3'-triphosphate + Formate (R00424, EC 3.5.4.16). Catalysed by GTP cyclohydrolase IB: CDO87_17315.
* 4-Methyl-5-(2-phosphooxyethyl)thiazole + 4-Amino-5-hydroxymethyl-2-methylpyrimidine diphosphate => Thiamin monophosphate. 4-Amino-5-hydroxymethyl-2-methylpyrimidine diphosphate + 4-Methyl-5-(2-phosphooxyethyl)thiazole <=> Diphosphate + Thiamin monophosphate (R03223, EC 2.5.1.3). Catalysed by thiamine-phosphate pyrophosphorylase: thiE, CDO87_20285.
* Menaquinone => Menaquinol. Menaquinone + H+ + NADH <=> Menaquinol + NAD+ (R02964, EC 1.6.5.2). Catalysed by NAD(P)H dehydrogenase (quinone): CDO87_20610; NAD(P)H dehydrogenase (quinone): wrbA; NAD(P)H dehydrogenase (quinone): CDO87_24770, CDO87_26310.
* NAD+ => NADP+. ATP + NAD+ <=> ADP + NADP+ (R00104, EC 2.7.1.23). Catalysed by NAD+ kinase: CDO87_05780.
* Dihydrofolate <=> Folate. Dihydrofolate + NAD+ <=> Folate + NADH + H+ (R02235, EC 1.5.1.3). Catalysed by dihydrofolate reductase: CDO87_07255.
* Folate => Tetrahydrofolate. Tetrahydrofolate + 2 NAD+ <=> Folate + 2 NADH + 2 H+ (R00937, EC 1.5.1.3). Catalysed by dihydrofolate reductase: CDO87_07255.
* Tetrahydrofolate <=> THF-L-glutamate. ATP + Tetrahydrofolate + L-Glutamate <=> ADP + Orthophosphate + THF-L-glutamate (R00942, EC 6.3.2.17). Catalysed by dihydrofolate synthase / folylpolyglutamate synthase: CDO87_09400.
* Folate => Tetrahydrofolate. Tetrahydrofolate + 2 NADP+ <=> Folate + 2 NADPH + 2 H+ (R00940, EC 1.5.1.3). Catalysed by dihydrofolate reductase: CDO87_07255.
* Dihydrofolate <=> Folate. Dihydrofolate + NADP+ <=> Folate + NADPH + H+ (R02236, EC 1.5.1.3). Catalysed by dihydrofolate reductase: CDO87_07255.
* UDP-glucuronate <=> UDP-D-galacturonate (R01385, EC 5.1.3.6). Catalysed by UDP-glucuronate 4-epimerase: CDO87_26260.
* Thiamine => 5-(2-Hydroxyethyl)-4-methylthiazole + 4-Amino-5-hydroxymethyl-2-methylpyrimidine. Thiamine + H2O <=> 4-Amino-5-hydroxymethyl-2-methylpyrimidine + 5-(2-Hydroxyethyl)-4-methylthiazole + H+ (R02133, EC 3.5.99.2). Catalysed by thiaminase (transcriptional activator TenA): tenA (CDO87_02870).
* 4-Amino-5-hydroxymethyl-2-methylpyrimidine => 4-Amino-2-methyl-5-(phosphooxymethyl)pyrimidine. ATP + 4-Amino-5-hydroxymethyl-2-methylpyrimidine <=> ADP + 4-Amino-2-methyl-5-(phosphooxymethyl)pyrimidine (R03471, EC 2.7.1.49). Catalysed by hydroxymethylpyrimidine/phosphomethylpyrimidine kinase: thiD.
* 5-(2-Hydroxyethyl)-4-methylthiazole => 4-Methyl-5-(2-phosphooxyethyl)thiazole. ATP + 5-(2-Hydroxyethyl)-4-methylthiazole <=> ADP + 4-Methyl-5-(2-phosphooxyethyl)thiazole (R04448, EC 2.7.1.50). Catalysed by hydroxyethylthiazole kinase: CDO87_02855.
* Enzyme N6-(dihydrolipoyl)lysine <=> Enzyme N6-(lipoyl)lysine. Enzyme N6-(dihydrolipoyl)lysine + NAD+ <=> Enzyme N6-(lipoyl)lysine + NADH + H+ (R07618, EC 1.8.1.4). Catalysed by dihydrolipoyl dehydrogenase: lpdA (CDO87_00215), lpdA (CDO87_04480), lpdA (CDO87_09230), CDO87_26255.
* Pyridoxal <=> Pyridoxal phosphate. ATP + Pyridoxal <=> ADP + Pyridoxal phosphate (R00174, EC 2.7.1.35). Catalysed by pyridoxine kinase: CDO87_06095.
* L-Methionine => S-Adenosyl-L-methionine. Orthophosphate + Diphosphate + S-Adenosyl-L-methionine <=> ATP + L-Methionine + H2O (R00177, EC 2.5.1.6). Catalysed by S-adenosylmethionine synthetase: CDO87_07045.
* Nicotinamide => Nicotinate. Nicotinamide + H2O <=> Nicotinate + Ammonia (R01268, EC 3.5.1.19). Catalysed by nicotinamidase/pyrazinamidase: CDO87_09870.
* Nicotinate => Nicotinate D-ribonucleotide. Nicotinate D-ribonucleotide + Diphosphate + ADP + Orthophosphate <=> Nicotinate + 5-Phospho-alpha-D-ribose 1-diphosphate + ATP + H2O + H+ (R01724, EC 6.3.4.21). Catalysed by nicotinate phosphoribosyltransferase: pncB (CDO87_09860).
* Cob(I)alamin => Cobamide coenzyme. ATP + Cob(I)alamin <=> Triphosphate + Cobamide coenzyme (R01492, EC 2.5.1.17). Catalysed by cob(I)alamin adenosyltransferase: CDO87_08190; cob(I)alamin adenosyltransferase: cobO.
* Pyridoxine <=> Pyridoxine phosphate. ATP + Pyridoxine <=> ADP + Pyridoxine phosphate (R01909, EC 2.7.1.35). Catalysed by pyridoxine kinase: CDO87_06095.
* 3-(4-Hydroxyphenyl)pyruvate => Homogentisate. 3-(4-Hydroxyphenyl)pyruvate + Oxygen <=> Homogentisate + CO2 (R02521, EC 1.13.11.27). Catalysed by 4-hydroxyphenylpyruvate dioxygenase: hppD (CDO87_01790).
* L-Cysteine => [Enzyme]-S-sulfanylcysteine. [Enzyme]-cysteine + L-Cysteine <=> [Enzyme]-S-sulfanylcysteine + L-Alanine (R07460, EC 2.8.1.7). Catalysed by cysteine desulfurase: CDO87_00190, nifS (CDO87_16425).
* Reduced FMN => Dimethylbenzimidazole. Reduced FMN + Oxygen <=> Dimethylbenzimidazole + D-Erythrose 4-phosphate + H2O (R09083, EC 1.13.11.79). Catalysed by 5,6-dimethylbenzimidazole synthase: bluB (CDO87_04175).
* 7,8-Dihydrobiopterin => Tetrahydrobiopterin. Tetrahydrobiopterin + NADP+ <=> 7,8-Dihydrobiopterin + NADPH + H+ (R11765, EC 1.5.1.3). Catalysed by dihydrofolate reductase: CDO87_07255.
* THF-polyglutamate <=> THF-polyglutamate. ATP + THF-polyglutamate(n) + L-Glutamate <=> ADP + Orthophosphate + THF-polyglutamate(n+1) (R04241, EC 6.3.2.17). Catalysed by dihydrofolate synthase / folylpolyglutamate synthase: CDO87_09400.

Name of this pathway: Biosynthesis of cofactors - Sagittula sp. P11
KEGG pathway sagu01240

Modules complete in this genome
* Tetrahydrofolate biosynthesis, GTP => THF (M00126)
* Adenine ribonucleotide biosynthesis, IMP => ADP,ATP (M00049)
* Pyrimidine ribonucleotide biosynthesis, UMP => UDP/UTP,CDP/CTP (M00052)
* C1-unit interconversion, prokaryotes (M00140)
* NAD biosynthesis, aspartate => quinolinate => NAD (M00115)
* Glutathione biosynthesis, glutamate => glutathione (M00118)
* Coenzyme A biosynthesis, pantothenate => CoA (M00120)
* Cobalamin biosynthesis, cobyrinate a,c-diamide => cobalamin (M00122)
* Lipoic acid biosynthesis, plants and bacteria, octanoyl-ACP => dihydrolipoyl-E2/H (M00881)
* Molybdenum cofactor biosynthesis, GTP => molybdenum cofactor (M00880)
